# Metabolic pathways - Klebsiella pneumoniae subsp. pneumoniae 1084 (serotype K1) (part 2 of 11)
KEGG pathway kpp01100
Organism: Klebsiella pneumoniae subsp. pneumoniae 1084 (serotype K1) (Prokaryotes > Bacteria > Enterobacteria > Klebsiella)
Derived from the reference map by orthology, which does not show that the pathway is active here.

## Pentose phosphate pathway (Pentose phosphate cycle) (module M00004, complete in this genome)
8) D-Erythrose 4-phosphate + D-Xylulose 5-phosphate <=> D-Fructose 6-phosphate + D-Glyceraldehyde 3-phosphate. D-Fructose 6-phosphate + D-Glyceraldehyde 3-phosphate <=> D-Erythrose 4-phosphate + D-Xylulose 5-phosphate (R01067, EC 2.2.1.1). Catalysed by transketolase: A79E_0749, A79E_1301, A79E_3103, A79E_3413, A79E_3414, A79E_3640, A79E_3641.
9) D-Fructose 6-phosphate <=> alpha-D-Glucose 6-phosphate. alpha-D-Glucose 6-phosphate <=> D-Fructose 6-phosphate (R13199, EC 5.3.1.9). Catalysed by glucose-6-phosphate isomerase: A79E_4779.
10) alpha-D-Glucose 6-phosphate <=> beta-D-Glucose 6-phosphate (R02739, EC 5.1.3.15, 5.3.1.9). Catalysed by glucose-6-phosphate 1-epimerase: A79E_2991; glucose-6-phosphate isomerase: A79E_4779.

## Valine/isoleucine biosynthesis, pyruvate => valine / 2-oxobutanoate => isoleucine (module M00019, complete in this genome)
1) Pyruvate <=> (S)-2-Acetolactate. (S)-2-Acetolactate + CO2 <=> 2 Pyruvate (R00226, EC 2.2.1.6). Catalysed by acetolactate synthase I/II/III large subunit: A79E_0033, A79E_1011, A79E_2191, A79E_4219, A79E_4922; acetolactate synthase I/III small subunit: A79E_0034, A79E_4218; acetolactate synthase II small subunit: A79E_4921.
2) (S)-2-Acetolactate <=> 3-Hydroxy-3-methyl-2-oxobutanoic acid (R05071, EC 1.1.1.86). Catalysed by ketol-acid reductoisomerase: A79E_4916.
3) 3-Hydroxy-3-methyl-2-oxobutanoic acid => (R)-2,3-Dihydroxy-3-methylbutanoate. (R)-2,3-Dihydroxy-3-methylbutanoate + NADP+ <=> 3-Hydroxy-3-methyl-2-oxobutanoic acid + NADPH + H+ (R04440, EC 1.1.1.86). Catalysed by ketol-acid reductoisomerase: A79E_4916.
Alternative to steps 2-3: (S)-2-Acetolactate => (R)-2,3-Dihydroxy-3-methylbutanoate. (R)-2,3-Dihydroxy-3-methylbutanoate + NADP+ <=> (S)-2-Acetolactate + NADPH + H+ (R04439, EC 1.1.1.86). Catalysed by ketol-acid reductoisomerase: A79E_4916.
4) (R)-2,3-Dihydroxy-3-methylbutanoate <=> 3-Methyl-2-oxobutanoic acid. (R)-2,3-Dihydroxy-3-methylbutanoate <=> 3-Methyl-2-oxobutanoic acid + H2O (R04441, EC 4.2.1.9). Catalysed by dihydroxy-acid dehydratase: A79E_4919.
5) 3-Methyl-2-oxobutanoic acid <=> L-Valine. L-Valine + 2-Oxoglutarate <=> 3-Methyl-2-oxobutanoic acid + L-Glutamate (R01214, EC 2.6.1.42). Catalysed by branched-chain amino acid aminotransferase: A79E_4920.
6) New starting compound: 2-Oxobutanoate <=> (S)-2-Aceto-2-hydroxybutanoate. Pyruvate + 2-Oxobutanoate <=> (S)-2-Aceto-2-hydroxybutanoate + CO2 (R08648, EC 2.2.1.6). Catalysed by acetolactate synthase I/II/III large subunit: A79E_0033, A79E_1011, A79E_2191, A79E_4219, A79E_4922; acetolactate synthase I/III small subunit: A79E_0034, A79E_4218; acetolactate synthase II small subunit: A79E_4921.
7) (S)-2-Aceto-2-hydroxybutanoate <=> (R)-3-Hydroxy-3-methyl-2-oxopentanoate (R05069, EC 1.1.1.86). Catalysed by ketol-acid reductoisomerase: A79E_4916.
8) (R)-3-Hydroxy-3-methyl-2-oxopentanoate => (R)-2,3-Dihydroxy-3-methylpentanoate. (R)-2,3-Dihydroxy-3-methylpentanoate + NADP+ <=> (R)-3-Hydroxy-3-methyl-2-oxopentanoate + NADPH + H+ (R05068, EC 1.1.1.86). Catalysed by ketol-acid reductoisomerase: A79E_4916.
9) (R)-2,3-Dihydroxy-3-methylpentanoate <=> (S)-3-Methyl-2-oxopentanoic acid. (R)-2,3-Dihydroxy-3-methylpentanoate <=> (S)-3-Methyl-2-oxopentanoic acid + H2O (R05070, EC 4.2.1.9). Catalysed by dihydroxy-acid dehydratase: A79E_4919.
10) (S)-3-Methyl-2-oxopentanoic acid <=> L-Isoleucine. L-Isoleucine + 2-Oxoglutarate <=> (S)-3-Methyl-2-oxopentanoic acid + L-Glutamate (R02199, EC 2.6.1.42). Catalysed by branched-chain amino acid aminotransferase: A79E_4920.

## Methionine salvage pathway (module M00034, complete in this genome)
1) L-Methionine <=> S-Adenosyl-L-methionine. Orthophosphate + Diphosphate + S-Adenosyl-L-methionine <=> ATP + L-Methionine + H2O (R00177, EC 2.5.1.6). Catalysed by S-adenosylmethionine synthetase: A79E_0743.
2) S-Adenosyl-L-methionine <=> S-Adenosylmethioninamine. S-Adenosyl-L-methionine + H+ <=> S-Adenosylmethioninamine + CO2 (R00178, EC 4.1.1.50). Catalysed by S-adenosylmethionine decarboxylase: A79E_4172.
3) S-Adenosylmethioninamine <=> 5'-Methylthioadenosine. S-Adenosylmethioninamine + Putrescine <=> 5'-Methylthioadenosine + Spermidine (R01920, EC 2.5.1.16). Catalysed by spermidine synthase: A79E_4171.
4) 5'-Methylthioadenosine <=> 5-Methylthio-D-ribose. 5'-Methylthioadenosine + H2O <=> Adenine + 5-Methylthio-D-ribose (R01401, EC 3.2.2.9). Catalysed by adenosylhomocysteine nucleosidase: A79E_4116.
5) 5-Methylthio-D-ribose <=> S-Methyl-5-thio-D-ribose 1-phosphate. ATP + 5-Methylthio-D-ribose <=> ADP + S-Methyl-5-thio-D-ribose 1-phosphate (R04143, EC 2.7.1.100). Catalysed by 5-methylthioribose kinase: A79E_3614.
Alternative to steps 4-5: 5'-Methylthioadenosine <=> S-Methyl-5-thio-D-ribose 1-phosphate. 5'-Methylthioadenosine + Orthophosphate <=> Adenine + S-Methyl-5-thio-D-ribose 1-phosphate (R01402, EC 2.4.2.28). Catalysed by purine-nucleoside/S-methyl-5'-thioadenosine phosphorylase / adenosine deaminase: A79E_1185, A79E_2129.
6) S-Methyl-5-thio-D-ribose 1-phosphate <=> S-Methyl-5-thio-D-ribulose 1-phosphate (R04420, EC 5.3.1.23). Catalysed by methylthioribose-1-phosphate isomerase: A79E_3613.
7) S-Methyl-5-thio-D-ribulose 1-phosphate <=> 2,3-Diketo-5-methylthiopentyl-1-phosphate. S-Methyl-5-thio-D-ribulose 1-phosphate <=> 2,3-Diketo-5-methylthiopentyl-1-phosphate + H2O (R07392, EC 4.2.1.109). Catalysed by methylthioribulose-1-phosphate dehydratase: A79E_3606.
8) 2,3-Diketo-5-methylthiopentyl-1-phosphate <=> 2-Hydroxy-3-keto-5-methylthiopentenyl-1-phosphate. Reaction R07393. No gene is listed for this step.
9) 2-Hydroxy-3-keto-5-methylthiopentenyl-1-phosphate <=> 1,2-Dihydroxy-5-(methylthio)pent-1-en-3-one. Reaction R07394. No gene is listed for this step.
Alternative to steps 8-9: 2,3-Diketo-5-methylthiopentyl-1-phosphate <=> 1,2-Dihydroxy-5-(methylthio)pent-1-en-3-one. 2,3-Diketo-5-methylthiopentyl-1-phosphate + H2O <=> 1,2-Dihydroxy-5-(methylthio)pent-1-en-3-one + Orthophosphate (R07395, EC 3.1.3.77). Catalysed by enolase-phosphatase E1: A79E_3596.
10) 1,2-Dihydroxy-5-(methylthio)pent-1-en-3-one <=> 4-Methylthio-2-oxobutanoic acid. 1,2-Dihydroxy-5-(methylthio)pent-1-en-3-one + Oxygen <=> 4-Methylthio-2-oxobutanoic acid + Formate (R07364, EC 1.13.11.54). Catalysed by 1,2-dihydroxy-3-keto-5-methylthiopentene dioxygenase: A79E_3597.
11) 4-Methylthio-2-oxobutanoic acid => L-Methionine. 4-Methylthio-2-oxobutanoic acid + L-Glutamate <=> L-Methionine + 2-Oxoglutarate (R07396, EC 2.6.1.57). Catalysed by aromatic-amino-acid transaminase: A79E_2800, A79E_4749. Alternatively: L-Glutamine + 4-Methylthio-2-oxobutanoic acid <=> 2-Oxoglutaramate + L-Methionine (R12507, EC 2.6.1.117). Catalysed by L-glutamine---4-(methylsulfanyl)-2-oxobutanoate aminotransferase: A79E_2804.

## Heme biosynthesis, plants and bacteria, glutamate => heme (module M00121, complete in this genome)
1) L-Glutamate <=> L-Glutamyl-tRNA(Glu). tRNA(Glu) + L-Glutamate + ATP <=> L-Glutamyl-tRNA(Glu) + Diphosphate + AMP (R05578, EC 6.1.1.17). Catalysed by glutamyl-tRNA synthetase: A79E_1351.
2) L-Glutamyl-tRNA(Glu) <=> (S)-4-Amino-5-oxopentanoate. L-Glutamyl-tRNA(Glu) + NADPH + H+ <=> (S)-4-Amino-5-oxopentanoate + tRNA(Glu) + NADP+ (R04109, EC 1.2.1.70). Catalysed by glutamyl-tRNA reductase: A79E_1999.
3) (S)-4-Amino-5-oxopentanoate <=> 5-Aminolevulinate. 5-Aminolevulinate <=> (S)-4-Amino-5-oxopentanoate (R02272, EC 5.4.3.8). Catalysed by glutamate-1-semialdehyde 2,1-aminomutase: A79E_4121.
4) 5-Aminolevulinate <=> Porphobilinogen. 2 5-Aminolevulinate <=> Porphobilinogen + 2 H2O (R00036, EC 4.2.1.24). Catalysed by porphobilinogen synthase: A79E_1734, A79E_3969.
5) Porphobilinogen <=> Hydroxymethylbilane. 4 Porphobilinogen + H2O <=> Hydroxymethylbilane + 4 Ammonia (R00084, EC 2.5.1.61). Catalysed by hydroxymethylbilane synthase: A79E_4883.
6) Hydroxymethylbilane <=> Uroporphyrinogen III. Hydroxymethylbilane <=> Uroporphyrinogen III + H2O (R03165, EC 4.2.1.75). Catalysed by uroporphyrinogen-III synthase: A79E_4884.
7) Uroporphyrinogen III <=> Coproporphyrinogen III. Uroporphyrinogen III <=> Coproporphyrinogen III + 4 CO2 (R03197, EC 4.1.1.37). Catalysed by uroporphyrinogen decarboxylase: A79E_4808.
8) Coproporphyrinogen III <=> Protoporphyrinogen IX. Coproporphyrinogen III + Oxygen <=> Protoporphyrinogen IX + 2 CO2 + 2 H2O (R03220, EC 1.3.3.3). Catalysed by coproporphyrinogen III oxidase: A79E_1321. Alternatively: Coproporphyrinogen III + 2 S-Adenosyl-L-methionine <=> Protoporphyrinogen IX + 2 CO2 + 2 L-Methionine + 2 5'-Deoxyadenosine (R06895, EC 1.3.98.3). Catalysed by oxygen-independent coproporphyrinogen III oxidase: A79E_5014.
9) Protoporphyrinogen IX <=> Protoporphyrin. Protoporphyrinogen IX + 3 Quinone <=> Protoporphyrin + 3 Hydroquinone (R09489, EC 1.3.5.3). Catalysed by menaquinone-dependent protoporphyrinogen oxidase: A79E_4843.
10) Protoporphyrin <=> Heme. Protoporphyrin + Fe2+ <=> Heme + 2 H+ (R00310, EC 4.98.1.1). Catalysed by protoporphyrin/coproporphyrin ferrochelatase: A79E_3824.

## Histidine biosynthesis, PRPP => histidine (module M00026, complete in this genome)
1) 5-Phospho-alpha-D-ribose 1-diphosphate <=> 1-(5-Phospho-D-ribosyl)-ATP. 1-(5-Phospho-D-ribosyl)-ATP + Diphosphate <=> ATP + 5-Phospho-alpha-D-ribose 1-diphosphate (R01071, EC 2.4.2.17). Catalysed by ATP phosphoribosyltransferase: A79E_1630.
2) 1-(5-Phospho-D-ribosyl)-ATP <=> Phosphoribosyl-AMP. 1-(5-Phospho-D-ribosyl)-ATP + H2O <=> Phosphoribosyl-AMP + Diphosphate (R04035, EC 3.6.1.31). Catalysed by phosphoribosyl-AMP cyclohydrolase / phosphoribosyl-ATP pyrophosphohydrolase: A79E_1623.
3) Phosphoribosyl-AMP <=> 5-(5-Phospho-D-ribosylaminoformimino)-1-(5-phosphoribosyl)-imidazole-4-carboxamide. Phosphoribosyl-AMP + H2O <=> 5-(5-Phospho-D-ribosylaminoformimino)-1-(5-phosphoribosyl)-imidazole-4-carboxamide (R04037, EC 3.5.4.19). Catalysed by phosphoribosyl-AMP cyclohydrolase / phosphoribosyl-ATP pyrophosphohydrolase: A79E_1623.
4) 5-(5-Phospho-D-ribosylaminoformimino)-1-(5-phosphoribosyl)-imidazole-4-carboxamide <=> N-(5'-Phospho-D-1'-ribulosylformimino)-5-amino-1-(5''-phospho-D-ribosyl)-4-imidazolecarboxamide (R04640, EC 5.3.1.16). Catalysed by phosphoribosylformimino-5-aminoimidazole carboxamide ribotide isomerase: A79E_1625.
5) N-(5'-Phospho-D-1'-ribulosylformimino)-5-amino-1-(5''-phospho-D-ribosyl)-4-imidazolecarboxamide <=> D-erythro-1-(Imidazol-4-yl)glycerol 3-phosphate. N-(5'-Phospho-D-1'-ribulosylformimino)-5-amino-1-(5''-phospho-D-ribosyl)-4-imidazolecarboxamide + L-Glutamine <=> D-erythro-1-(Imidazol-4-yl)glycerol 3-phosphate + 1-(5'-Phosphoribosyl)-5-amino-4-imidazolecarboxamide + L-Glutamate (R04558, EC 4.3.2.10). Catalysed by imidazole glycerol-phosphate synthase subunit HisF: A79E_1624; imidazole glycerol-phosphate synthase subunit HisH: A79E_1626.
6) D-erythro-1-(Imidazol-4-yl)glycerol 3-phosphate <=> 3-(Imidazol-4-yl)-2-oxopropyl phosphate. D-erythro-1-(Imidazol-4-yl)glycerol 3-phosphate <=> 3-(Imidazol-4-yl)-2-oxopropyl phosphate + H2O (R03457, EC 4.2.1.19). Catalysed by imidazoleglycerol-phosphate dehydratase / histidinol-phosphatase: A79E_1627.
7) 3-(Imidazol-4-yl)-2-oxopropyl phosphate <=> L-Histidinol phosphate. L-Histidinol phosphate + 2-Oxoglutarate <=> 3-(Imidazol-4-yl)-2-oxopropyl phosphate + L-Glutamate (R03243, EC 2.6.1.9). Catalysed by histidinol-phosphate aminotransferase: A79E_1628.
8) L-Histidinol phosphate <=> L-Histidinol. L-Histidinol phosphate + H2O <=> L-Histidinol + Orthophosphate (R03013, EC 3.1.3.15). Catalysed by imidazoleglycerol-phosphate dehydratase / histidinol-phosphatase: A79E_1627.
9) L-Histidinol <=> L-Histidinal. L-Histidinol + NAD+ <=> L-Histidinal + NADH + H+ (R03012, EC 1.1.1.23). Catalysed by histidinol dehydrogenase: A79E_1629.
10) L-Histidinal <=> L-Histidine. L-Histidinal + H2O + NAD+ <=> L-Histidine + NADH + H+ (R01163, EC 1.1.1.23). Catalysed by histidinol dehydrogenase: A79E_1629.

## Glycolysis (Embden-Meyerhof pathway), glucose => pyruvate (module M00001, complete in this genome)
1) alpha-D-Glucose <=> alpha-D-Glucose 6-phosphate. ATP + alpha-D-Glucose <=> ADP + alpha-D-Glucose 6-phosphate (R01786, EC 2.7.1.2). Catalysed by glucokinase: A79E_1363.
2) alpha-D-Glucose 6-phosphate <=> D-Fructose 6-phosphate. Reaction R13199 (A79E_4779), as in step 9 of module M00004.
3) D-Fructose 6-phosphate <=> D-Fructose 1,6-bisphosphate. ATP + D-Fructose 6-phosphate <=> ADP + D-Fructose 1,6-bisphosphate (R00756, EC 2.7.1.11). Catalysed by 6-phosphofructokinase 1: A79E_4965, A79E_4995; 6-phosphofructokinase 2: A79E_2056.
4) D-Fructose 1,6-bisphosphate <=> Glycerone phosphate + D-Glyceraldehyde 3-phosphate (R01068, EC 4.1.2.13). Catalysed by fructose-bisphosphate aldolase, class II: A79E_0752, A79E_3936, A79E_4992; fructose-bisphosphate aldolase, class I: A79E_1558.
5) Glycerone phosphate <=> D-Glyceraldehyde 3-phosphate. D-Glyceraldehyde 3-phosphate <=> Glycerone phosphate (R01015, EC 5.3.1.1). Catalysed by triosephosphate isomerase (TIM): A79E_0108.
6) D-Glyceraldehyde 3-phosphate <=> 3-Phospho-D-glyceroyl phosphate. D-Glyceraldehyde 3-phosphate + Orthophosphate + NAD+ <=> 3-Phospho-D-glyceroyl phosphate + NADH + H+ (R01061, EC 1.2.1.12). Catalysed by glyceraldehyde 3-phosphate dehydrogenase (phosphorylating): A79E_2735, A79E_2990.
7) 3-Phospho-D-glyceroyl phosphate <=> 3-Phospho-D-glycerate. ATP + 3-Phospho-D-glycerate <=> ADP + 3-Phospho-D-glyceroyl phosphate (R01512, EC 2.7.2.3). Catalysed by phosphoglycerate kinase: A79E_0751.
8) 3-Phospho-D-glycerate <=> 2-Phospho-D-glycerate. 2-Phospho-D-glycerate <=> 3-Phospho-D-glycerate (R01518, EC 5.4.2.11, 5.4.2.12). Catalysed by 2,3-bisphosphoglycerate-dependent phosphoglycerate mutase: A79E_3477; 2,3-bisphosphoglycerate-independent phosphoglycerate mutase: A79E_0159; 2,3-bisphosphoglycerate-dependent phosphoglycerate mutase: A79E_4298.
9) 2-Phospho-D-glycerate <=> Phosphoenolpyruvate. 2-Phospho-D-glycerate <=> Phosphoenolpyruvate + H2O (R00658, EC 4.2.1.11). Catalysed by enolase 1/2/3: A79E_0974.
10) Phosphoenolpyruvate <=> Pyruvate. ATP + Pyruvate <=> ADP + Phosphoenolpyruvate (R00200, EC 2.7.1.40). Catalysed by pyruvate kinase: A79E_1863, A79E_2110.

## Lysine biosynthesis, succinyl-DAP pathway, aspartate => lysine (module M00016, complete in this genome)
1) L-Aspartate <=> 4-Phospho-L-aspartate. ATP + L-Aspartate <=> ADP + 4-Phospho-L-aspartate (R00480, EC 2.7.2.4). Catalysed by aspartate kinase: A79E_4780; bifunctional aspartokinase / homoserine dehydrogenase 1: A79E_4289; bifunctional aspartokinase / homoserine dehydrogenase 2: A79E_4954.
2) 4-Phospho-L-aspartate <=> L-Aspartate 4-semialdehyde. L-Aspartate 4-semialdehyde + Orthophosphate + NADP+ <=> 4-Phospho-L-aspartate + NADPH + H+ (R02291, EC 1.2.1.11). Catalysed by aspartate-semialdehyde dehydrogenase: A79E_0315, A79E_2461.
3) L-Aspartate 4-semialdehyde <=> (2S,4S)-4-Hydroxy-2,3,4,5-tetrahydrodipicolinate. L-Aspartate 4-semialdehyde + Pyruvate <=> (2S,4S)-4-Hydroxy-2,3,4,5-tetrahydrodipicolinate + H2O (R10147, EC 4.3.3.7). Catalysed by 4-hydroxy-tetrahydrodipicolinate synthase: A79E_1288, A79E_1825, A79E_2601.
4) (2S,4S)-4-Hydroxy-2,3,4,5-tetrahydrodipicolinate <=> 2,3,4,5-Tetrahydrodipicolinate. 2,3,4,5-Tetrahydrodipicolinate + NAD+ + H2O <=> (2S,4S)-4-Hydroxy-2,3,4,5-tetrahydrodipicolinate + NADH + H+ (R04198, EC 1.17.1.8). Catalysed by 4-hydroxy-tetrahydrodipicolinate reductase: A79E_4263. Alternatively: 2,3,4,5-Tetrahydrodipicolinate + NADP+ + H2O <=> (2S,4S)-4-Hydroxy-2,3,4,5-tetrahydrodipicolinate + NADPH + H+ (R04199, EC 1.17.1.8). Catalysed by 4-hydroxy-tetrahydrodipicolinate reductase: A79E_4263.
5) 2,3,4,5-Tetrahydrodipicolinate <=> N-Succinyl-2-L-amino-6-oxoheptanedioate. Succinyl-CoA + 2,3,4,5-Tetrahydrodipicolinate + H2O <=> CoA + N-Succinyl-2-L-amino-6-oxoheptanedioate (R04365, EC 2.3.1.117). Catalysed by 2,3,4,5-tetrahydropyridine-2,6-dicarboxylate N-succinyltransferase: A79E_4111.
6) N-Succinyl-2-L-amino-6-oxoheptanedioate <=> N-Succinyl-LL-2,6-diaminoheptanedioate. N-Succinyl-LL-2,6-diaminoheptanedioate + 2-Oxoglutarate <=> N-Succinyl-2-L-amino-6-oxoheptanedioate + L-Glutamate (R04475, EC 2.6.1.17). Catalysed by acetylornithine/N-succinyldiaminopimelate aminotransferase: A79E_0366.
7) N-Succinyl-LL-2,6-diaminoheptanedioate <=> LL-2,6-Diaminoheptanedioate. N-Succinyl-LL-2,6-diaminoheptanedioate + H2O <=> Succinate + LL-2,6-Diaminoheptanedioate (R02734, EC 3.5.1.18). Catalysed by succinyl-diaminopimelate desuccinylase: A79E_1295, A79E_2499.
8) LL-2,6-Diaminoheptanedioate <=> meso-2,6-Diaminoheptanedioate (R02735, EC 5.1.1.7). Catalysed by diaminopimelate epimerase: A79E_4879.
9) meso-2,6-Diaminoheptanedioate <=> L-Lysine. meso-2,6-Diaminoheptanedioate <=> L-Lysine + CO2 (R00451, EC 4.1.1.20). Catalysed by diaminopimelate decarboxylase: A79E_0855.

## Methionine biosynthesis, aspartate => homoserine => methionine (module M00017, complete in this genome)
1) L-Aspartate <=> 4-Phospho-L-aspartate. Reaction R00480 (A79E_4780, A79E_4289, A79E_4954), as in step 1 of module M00016.
2) 4-Phospho-L-aspartate <=> L-Aspartate 4-semialdehyde. Reaction R02291 (A79E_0315, A79E_2461), as in step 2 of module M00016.
3) L-Aspartate 4-semialdehyde <=> L-Homoserine. L-Homoserine + NAD+ <=> L-Aspartate 4-semialdehyde + NADH + H+ (R01773, EC 1.1.1.3). Catalysed by bifunctional aspartokinase / homoserine dehydrogenase 1: A79E_4289; bifunctional aspartokinase / homoserine dehydrogenase 2: A79E_4954. Alternatively: L-Homoserine + NADP+ <=> L-Aspartate 4-semialdehyde + NADPH + H+ (R01775, EC 1.1.1.3). Catalysed by bifunctional aspartokinase / homoserine dehydrogenase 1: A79E_4289; bifunctional aspartokinase / homoserine dehydrogenase 2: A79E_4954.
4) L-Homoserine <=> O-Succinyl-L-homoserine. Succinyl-CoA + L-Homoserine <=> CoA + O-Succinyl-L-homoserine (R01777, EC 2.3.1.46). Catalysed by homoserine O-succinyltransferase/O-acetyltransferase: A79E_4791.
5) O-Succinyl-L-homoserine <=> L-Cystathionine. O-Succinyl-L-homoserine + L-Cysteine <=> L-Cystathionine + Succinate (R03260, EC 2.5.1.48). Catalysed by cystathionine gamma-synthase: A79E_4955.
6) From the product of step 3: L-Homoserine <=> O-Phospho-L-homoserine. ATP + L-Homoserine <=> ADP + O-Phospho-L-homoserine (R01771, EC 2.7.1.39). Catalysed by homoserine kinase: A79E_4288.
7) O-Phospho-L-homoserine <=> L-Cystathionine. Reaction R13363. No gene is listed for this step.
8) L-Cystathionine <=> L-Homocysteine. L-Cystathionine + H2O <=> L-Homocysteine + Ammonia + Pyruvate (R01286, EC 4.4.1.13). Catalysed by cysteine-S-conjugate beta-lyase: A79E_0694; cysteine-S-conjugate beta-lyase: A79E_2726.
9) L-Homocysteine <=> L-Methionine. 5-Methyltetrahydrofolate + L-Homocysteine <=> Tetrahydrofolate + L-Methionine (R00946, EC 2.1.1.13). Catalysed by 5-methyltetrahydrofolate--homocysteine methyltransferase: A79E_4786. Alternatively: 5-Methyltetrahydropteroyltri-L-glutamate + L-Homocysteine <=> Tetrahydropteroyltri-L-glutamate + L-Methionine (R04405, EC 2.1.1.14). Catalysed by 5-methyltetrahydropteroyltriglutamate--homocysteine methyltransferase: A79E_2088, A79E_4863.

## Cobalamin biosynthesis, cobyrinate a,c-diamide => cobalamin (module M00122, complete in this genome)
1) Cob(II)yrinate a,c diamide <=> Adenosyl cobyrinate a,c diamide. 2 ATP + 2 Cob(II)yrinate a,c diamide + [Reduced NADPH---hemoprotein reductase] <=> 2 Triphosphate + 2 Adenosyl cobyrinate a,c diamide + [Oxidized NADPH---hemoprotein reductase] (R12184, EC 2.5.1.17). Catalysed by cob(I)alamin adenosyltransferase: A79E_0625; cob(I)alamin adenosyltransferase: A79E_2917.
2) Adenosyl cobyrinate a,c diamide <=> Adenosyl cobyrinate hexaamide. Adenosyl cobyrinate a,c diamide + 4 L-Glutamine + 4 ATP + 4 H2O <=> Adenosyl cobyrinate hexaamide + 4 L-Glutamate + 4 Orthophosphate + 4 ADP (R05225, EC 6.3.5.10). Catalysed by adenosylcobyric acid synthase: A79E_0926.
3) Adenosyl cobyrinate hexaamide <=> Adenosyl cobinamide. ATP + Adenosyl cobyrinate hexaamide + (R)-1-Aminopropan-2-ol <=> ADP + Orthophosphate + Adenosyl cobinamide (R07302, EC 6.3.1.10). Catalysed by adenosylcobinamide-phosphate synthase: A79E_0911.
4) Adenosyl cobinamide <=> Adenosyl cobinamide phosphate. Adenosyl cobinamide + ATP <=> Adenosyl cobinamide phosphate + ADP (R05221, EC 2.7.1.156). Catalysed by adenosylcobinamide kinase / adenosylcobinamide-phosphate guanylyltransferase: A79E_0927. Alternatively: Adenosyl cobinamide + GTP <=> Adenosyl cobinamide phosphate + GDP (R06558, EC 2.7.1.156). Catalysed by adenosylcobinamide kinase / adenosylcobinamide-phosphate guanylyltransferase: A79E_0927.
Alternative to steps 3-4: Adenosyl cobyrinate hexaamide <=> Adenosyl cobinamide phosphate. Adenosyl cobyrinate hexaamide + D-1-Aminopropan-2-ol O-phosphate + ATP <=> Adenosyl cobinamide phosphate + ADP + Orthophosphate (R06529, EC 6.3.1.10). Catalysed by adenosylcobinamide-phosphate synthase: A79E_0911.
5) Adenosyl cobinamide phosphate <=> Adenosine-GDP-cobinamide. Adenosyl cobinamide phosphate + GTP <=> Adenosine-GDP-cobinamide + Diphosphate (R05222, EC 2.7.7.62). Catalysed by adenosylcobinamide kinase / adenosylcobinamide-phosphate guanylyltransferase: A79E_0927.
6) New starting compound: Dimethylbenzimidazole <=> N1-(5-Phospho-alpha-D-ribosyl)-5,6-dimethylbenzimidazole. Nicotinate D-ribonucleotide + Dimethylbenzimidazole <=> Nicotinate + N1-(5-Phospho-alpha-D-ribosyl)-5,6-dimethylbenzimidazole + H+ (R04148, EC 2.4.2.21). Catalysed by nicotinate-nucleotide--dimethylbenzimidazole phosphoribosyltransferase: A79E_0928, A79E_1643.
7) N1-(5-Phospho-alpha-D-ribosyl)-5,6-dimethylbenzimidazole <=> alpha-Ribazole. N1-(5-Phospho-alpha-D-ribosyl)-5,6-dimethylbenzimidazole + H2O <=> alpha-Ribazole + Orthophosphate (R04594, EC 3.1.3.73). Catalysed by alpha-ribazole phosphatase: A79E_3569.
8) Adenosine-GDP-cobinamide + alpha-Ribazole <=> Cobamide coenzyme. Cobamide coenzyme + GMP <=> Adenosine-GDP-cobinamide + alpha-Ribazole (R05223, EC 2.7.8.26). Catalysed by adenosylcobinamide-GDP ribazoletransferase: A79E_1642.

## Pimeloyl-ACP biosynthesis, BioC-BioH pathway, malonyl-ACP => pimeloyl-ACP (module M00572, complete in this genome)
1) Malonyl-[acyl-carrier protein] <=> Malonyl-[acp] methyl ester. S-Adenosyl-L-methionine + Malonyl-[acyl-carrier protein] <=> S-Adenosyl-L-homocysteine + Malonyl-[acp] methyl ester (R09543, EC 2.1.1.197). Catalysed by malonyl-CoA O-methyltransferase: A79E_3440.
2) Malonyl-[acp] methyl ester <=> 3-Ketoglutaryl-[acp] methyl ester. Malonyl-[acp] methyl ester + Malonyl-[acyl-carrier protein] <=> 3-Ketoglutaryl-[acp] methyl ester + CO2 + Acyl-carrier protein (R10115, EC 2.3.1.179, 2.3.1.41). Catalysed by 3-oxoacyl-[acyl-carrier-protein] synthase I: A79E_1387; 3-oxoacyl-[acyl-carrier-protein] synthase II: A79E_2457, A79E_3137.
3) 3-Ketoglutaryl-[acp] methyl ester <=> 3-Hydroxyglutaryl-[acp] methyl ester. 3-Ketoglutaryl-[acp] methyl ester + NADPH + H+ <=> 3-Hydroxyglutaryl-[acp] methyl ester + NADP+ (R10116, EC 1.1.1.100). Catalysed by 3-oxoacyl-[acyl-carrier protein] reductase: A79E_2527, A79E_3139, A79E_3620, A79E_4026.
4) 3-Hydroxyglutaryl-[acp] methyl ester <=> Enoylglutaryl-[acp] methyl ester. 3-Hydroxyglutaryl-[acp] methyl ester <=> Enoylglutaryl-[acp] methyl ester + H2O (R10117, EC 4.2.1.59). Catalysed by 3-hydroxyacyl-[acyl-carrier-protein] dehydratase: A79E_4097.
5) Enoylglutaryl-[acp] methyl ester <=> Glutaryl-[acp] methyl ester. Enoylglutaryl-[acp] methyl ester + NADPH + H+ <=> Glutaryl-[acp] methyl ester + NADP+ (R10118, EC 1.3.1.10). Catalysed by enoyl-[acyl-carrier protein] reductase I: A79E_2895.
6) Glutaryl-[acp] methyl ester <=> 3-Ketopimeloyl-[acp] methyl ester. Glutaryl-[acp] methyl ester + Malonyl-[acyl-carrier protein] <=> 3-Ketopimeloyl-[acp] methyl ester + CO2 + Acyl-carrier protein (R10119, EC 2.3.1.179, 2.3.1.41). Catalysed by 3-oxoacyl-[acyl-carrier-protein] synthase I: A79E_1387; 3-oxoacyl-[acyl-carrier-protein] synthase II: A79E_2457, A79E_3137.
7) 3-Ketopimeloyl-[acp] methyl ester <=> 3-Hydroxypimeloyl-[acp] methyl ester. 3-Ketopimeloyl-[acp] methyl ester + NADPH + H+ <=> 3-Hydroxypimeloyl-[acp] methyl ester + NADP+ (R10120, EC 1.1.1.100). Catalysed by 3-oxoacyl-[acyl-carrier protein] reductase: A79E_2527, A79E_3139, A79E_3620, A79E_4026.
8) 3-Hydroxypimeloyl-[acp] methyl ester <=> Enoylpimeloyl-[acp] methyl ester. 3-Hydroxypimeloyl-[acp] methyl ester <=> Enoylpimeloyl-[acp] methyl ester + H2O (R10121, EC 4.2.1.59). Catalysed by 3-hydroxyacyl-[acyl-carrier-protein] dehydratase: A79E_4097.
9) Enoylpimeloyl-[acp] methyl ester <=> Pimeloyl-[acyl-carrier protein] methyl ester. Enoylpimeloyl-[acp] methyl ester + NADPH + H+ <=> Pimeloyl-[acyl-carrier protein] methyl ester + NADP+ (R10122, EC 1.3.1.10). Catalysed by enoyl-[acyl-carrier protein] reductase I: A79E_2895.
10) Pimeloyl-[acyl-carrier protein] methyl ester <=> Pimeloyl-[acyl-carrier protein]. Pimeloyl-[acyl-carrier protein] methyl ester + H2O <=> Pimeloyl-[acyl-carrier protein] + Methanol (R09725, EC 3.1.1.85). Catalysed by pimeloyl-[acyl-carrier protein] methyl ester esterase: A79E_0331.

## Riboflavin biosynthesis, plants and bacteria, GTP => riboflavin/FMN/FAD (module M00125, complete in this genome)
1) GTP <=> 2,5-Diamino-6-(5-phospho-D-ribosylamino)pyrimidin-4(3H)-one. GTP + 4 H2O <=> Formate + 2,5-Diamino-6-(5-phospho-D-ribosylamino)pyrimidin-4(3H)-one + 2 Orthophosphate (R00425, EC 3.5.4.25). Catalysed by GTP cyclohydrolase II: A79E_2907.
2) 2,5-Diamino-6-(5-phospho-D-ribosylamino)pyrimidin-4(3H)-one <=> 5-Amino-6-(5'-phosphoribosylamino)uracil. 2,5-Diamino-6-(5-phospho-D-ribosylamino)pyrimidin-4(3H)-one + H2O <=> 5-Amino-6-(5'-phosphoribosylamino)uracil + Ammonia (R03459, EC 3.5.4.26). Catalysed by diaminohydroxyphosphoribosylaminopyrimidine deaminase / 5-amino-6-(5-phosphoribosylamino)uracil reductase: A79E_3918.
3) 5-Amino-6-(5'-phosphoribosylamino)uracil <=> 5-Amino-6-(5'-phospho-D-ribitylamino)uracil. 5-Amino-6-(5'-phospho-D-ribitylamino)uracil + NADP+ <=> 5-Amino-6-(5'-phosphoribosylamino)uracil + NADPH + H+ (R03458, EC 1.1.1.193). Catalysed by diaminohydroxyphosphoribosylaminopyrimidine deaminase / 5-amino-6-(5-phosphoribosylamino)uracil reductase: A79E_3918.
4) 5-Amino-6-(5'-phospho-D-ribitylamino)uracil <=> 5-Amino-6-(1-D-ribitylamino)uracil. 5-Amino-6-(5'-phospho-D-ribitylamino)uracil + H2O <=> 5-Amino-6-(1-D-ribitylamino)uracil + Orthophosphate (R07280, EC 3.1.3.104). Catalysed by FMN hydrolase / 5-amino-6-(5-phospho-D-ribitylamino)uracil phosphatase: A79E_3364; FMN hydrolase / 5-amino-6-(5-phospho-D-ribitylamino)uracil phosphatase: A79E_4876.
5) New starting compound: D-Ribulose 5-phosphate <=> L-3,4-Dihydroxybutan-2-one 4-phosphate. D-Ribulose 5-phosphate <=> L-3,4-Dihydroxybutan-2-one 4-phosphate + Formate (R07281, EC 4.1.99.12). Catalysed by 3,4-dihydroxy 2-butanone 4-phosphate synthase: A79E_0668.
6) 5-Amino-6-(1-D-ribitylamino)uracil + L-3,4-Dihydroxybutan-2-one 4-phosphate <=> 6,7-Dimethyl-8-(D-ribityl)lumazine. 5-Amino-6-(1-D-ribitylamino)uracil + L-3,4-Dihydroxybutan-2-one 4-phosphate <=> 6,7-Dimethyl-8-(D-ribityl)lumazine + 2 H2O + Orthophosphate (R04457, EC 2.5.1.78). Catalysed by 6,7-dimethyl-8-ribityllumazine synthase: A79E_3917.
7) 6,7-Dimethyl-8-(D-ribityl)lumazine <=> Riboflavin. 2 6,7-Dimethyl-8-(D-ribityl)lumazine <=> Riboflavin + 5-Amino-6-(1-D-ribitylamino)uracil (R00066, EC 2.5.1.9). Catalysed by riboflavin synthase: A79E_2248.
8) Riboflavin <=> FMN. ATP + Riboflavin <=> ADP + FMN (R00549, EC 2.7.1.26). Catalysed by riboflavin kinase / FMN adenylyltransferase: A79E_4271.
9) FMN <=> FAD. ATP + FMN <=> Diphosphate + FAD (R00161, EC 2.7.7.2). Catalysed by riboflavin kinase / FMN adenylyltransferase: A79E_4271.

## KDO2-lipid A biosynthesis, Raetz pathway, LpxL-LpxM type (module M00060, complete in this genome)
1) UDP-N-acetyl-alpha-D-glucosamine <=> UDP-3-O-(3-hydroxytetradecanoyl)-N-acetylglucosamine. (3R)-3-Hydroxytetradecanoyl-[acyl-carrier protein] + UDP-N-acetyl-alpha-D-glucosamine <=> Acyl-carrier protein + UDP-3-O-(3-hydroxytetradecanoyl)-N-acetylglucosamine (R04567, EC 2.3.1.129). Catalysed by UDP-N-acetylglucosamine acyltransferase: A79E_4096.
2) UDP-3-O-(3-hydroxytetradecanoyl)-N-acetylglucosamine <=> UDP-3-O-(3-hydroxytetradecanoyl)-D-glucosamine. UDP-3-O-(3-hydroxytetradecanoyl)-N-acetylglucosamine + H2O <=> UDP-3-O-(3-hydroxytetradecanoyl)-D-glucosamine + Acetate (R04587, EC 3.5.1.108). Catalysed by UDP-3-O-[3-hydroxymyristoyl] N-acetylglucosamine deacetylase: A79E_4199.
